Model Exported from COBRA Toolbox (LucianaMartins26/DielModels): Metabolism of xenobiotics by cytochrome P450
Organism: Arabidopsis thaliana
19 reactions and 17 genes.

1. glutathione S-transferase, putative, EC 2.5.1.18, 5.2.1.-
   (1R,2S)-Naphthalene 1,2-oxide + Glutathione => (1R)-Hydroxy-(2R)-glutathionyl-1,2-dihydronaphthalene  (unknownCompartment3)
   Genes: GSTF7 [AT1G02920] or GSTF5 [AT1G02940] or GSTF4 [AT1G02950] or AT1G65820 or GSTF3 [AT2G02930] or GSTU6 [AT2G29440] or GSTU4 [AT2G29460] or GSTU2 [AT2G29480] or GSTU1 [AT2G29490] or GSTF9 [AT2G30860] or GSTF8 [AT2G47730] or GSTF11 [AT3G03190] or GSTU27 [AT3G43800]

2. glutathione S-transferase, putative, EC 2.5.1.18, 5.2.1.-
   (1S,2R)-Naphthalene 1,2-oxide + Glutathione => (1R)-Glutathionyl-(2R)-hydroxy-1,2-dihydronaphthalene  (unknownCompartment3)
   Genes: GSTF7 [AT1G02920] or GSTF5 [AT1G02940] or GSTF4 [AT1G02950] or AT1G65820 or GSTF3 [AT2G02930] or GSTU6 [AT2G29440] or GSTU4 [AT2G29460] or GSTU2 [AT2G29480] or GSTU1 [AT2G29490] or GSTF9 [AT2G30860] or GSTF8 [AT2G47730] or GSTF11 [AT3G03190] or GSTU27 [AT3G43800]

3. glutathione S-transferase, putative, EC 2.5.1.18, 5.2.1.-
   (1S,2R)-Naphthalene 1,2-oxide + Glutathione => (1S)-Hydroxy-(2S)-glutathionyl-1,2-dihydronaphthalene  (unknownCompartment3)
   Genes: GSTF7 [AT1G02920] or GSTF5 [AT1G02940] or GSTF4 [AT1G02950] or AT1G65820 or GSTF3 [AT2G02930] or GSTU6 [AT2G29440] or GSTU4 [AT2G29460] or GSTU2 [AT2G29480] or GSTU1 [AT2G29490] or GSTF9 [AT2G30860] or GSTF8 [AT2G47730] or GSTF11 [AT3G03190] or GSTU27 [AT3G43800]

4. glutathione S-transferase, putative, EC 2.5.1.18, 5.2.1.-
   1-Nitronaphthalene-7,8-oxide + Glutathione => 1-Nitro-7-hydroxy-8-glutathionyl-7,8-dihydronaphthalene  (unknownCompartment3)
   Genes: GSTF7 [AT1G02920] or GSTF5 [AT1G02940] or GSTF4 [AT1G02950] or AT1G65820 or GSTF3 [AT2G02930] or GSTU6 [AT2G29440] or GSTU4 [AT2G29460] or GSTU2 [AT2G29480] or GSTU1 [AT2G29490] or GSTF9 [AT2G30860] or GSTF8 [AT2G47730] or GSTF11 [AT3G03190] or GSTU27 [AT3G43800]

5. glutathione S-transferase, putative, EC 2.5.1.18, 5.2.1.-
   1-Nitronaphthalene-7,8-oxide + Glutathione => 1-Nitro-7-glutathionyl-8-hydroxy-7,8-dihydronaphthalene  (unknownCompartment3)
   Genes: GSTF7 [AT1G02920] or GSTF5 [AT1G02940] or GSTF4 [AT1G02950] or AT1G65820 or GSTF3 [AT2G02930] or GSTU6 [AT2G29440] or GSTU4 [AT2G29460] or GSTU2 [AT2G29480] or GSTU1 [AT2G29490] or GSTF9 [AT2G30860] or GSTF8 [AT2G47730] or GSTF11 [AT3G03190] or GSTU27 [AT3G43800]

6. glutathione S-transferase, putative, EC 2.5.1.18, 5.2.1.-
   1-Nitronaphthalene-5,6-oxide + Glutathione => 1-Nitro-5-hydroxy-6-glutathionyl-5,6-dihydronaphthalene  (unknownCompartment3)
   Genes: GSTF7 [AT1G02920] or GSTF5 [AT1G02940] or GSTF4 [AT1G02950] or AT1G65820 or GSTF3 [AT2G02930] or GSTU6 [AT2G29440] or GSTU4 [AT2G29460] or GSTU2 [AT2G29480] or GSTU1 [AT2G29490] or GSTF9 [AT2G30860] or GSTF8 [AT2G47730] or GSTF11 [AT3G03190] or GSTU27 [AT3G43800]

7. glutathione S-transferase, putative, EC 2.5.1.18, 5.2.1.-
   1-Nitronaphthalene-5,6-oxide + Glutathione => 1-Nitro-5-glutathionyl-6-hydroxy-5,6-dihydronaphthalene  (unknownCompartment3)
   Genes: GSTF7 [AT1G02920] or GSTF5 [AT1G02940] or GSTF4 [AT1G02950] or AT1G65820 or GSTF3 [AT2G02930] or GSTU6 [AT2G29440] or GSTU4 [AT2G29460] or GSTU2 [AT2G29480] or GSTU1 [AT2G29490] or GSTF9 [AT2G30860] or GSTF8 [AT2G47730] or GSTF11 [AT3G03190] or GSTU27 [AT3G43800]

8. glutathione S-transferase, putative, EC 2.5.1.18, 5.2.1.-
   Bromobenzene-3,4-oxide + Glutathione => 3,4-Dihydro-3-hydroxy-4-S-glutathionyl bromobenzene  (unknownCompartment3)
   Genes: GSTF7 [AT1G02920] or GSTF5 [AT1G02940] or GSTF4 [AT1G02950] or AT1G65820 or GSTF3 [AT2G02930] or GSTU6 [AT2G29440] or GSTU4 [AT2G29460] or GSTU2 [AT2G29480] or GSTU1 [AT2G29490] or GSTF9 [AT2G30860] or GSTF8 [AT2G47730] or GSTF11 [AT3G03190] or GSTU27 [AT3G43800]

9. glutathione S-transferase, putative, EC 2.5.1.18, 5.2.1.-
   Bromobenzene-2,3-oxide + Glutathione => 2,3-Dihydro-2-S-glutathionyl-3-hydroxy bromobenzene  (unknownCompartment3)
   Genes: GSTF7 [AT1G02920] or GSTF5 [AT1G02940] or GSTF4 [AT1G02950] or AT1G65820 or GSTF3 [AT2G02930] or GSTU6 [AT2G29440] or GSTU4 [AT2G29460] or GSTU2 [AT2G29480] or GSTU1 [AT2G29490] or GSTF9 [AT2G30860] or GSTF8 [AT2G47730] or GSTF11 [AT3G03190] or GSTU27 [AT3G43800]

10. glutathione S-transferase, putative, EC 2.5.1.18, 5.2.1.-
   Benzo[a]pyrene-4,5-oxide + Glutathione => 4,5-Dihydro-4-hydroxy-5-S-glutathionyl-benzo[a]pyrene  (unknownCompartment3)
   Genes: GSTF7 [AT1G02920] or GSTF5 [AT1G02940] or GSTF4 [AT1G02950] or AT1G65820 or GSTF3 [AT2G02930] or GSTU6 [AT2G29440] or GSTU4 [AT2G29460] or GSTU2 [AT2G29480] or GSTU1 [AT2G29490] or GSTF9 [AT2G30860] or GSTF8 [AT2G47730] or GSTF11 [AT3G03190] or GSTU27 [AT3G43800]

11. glutathione S-transferase, putative, EC 2.5.1.18, 5.2.1.-
   Benzo[a]pyrene-7,8-diol + Glutathione => 7,8-Dihydro-7-hydroxy-8-S-glutathionyl-benzo[a]pyrene + H2O_c  (unknownCompartment3)
   Genes: GSTF7 [AT1G02920] or GSTF5 [AT1G02940] or GSTF4 [AT1G02950] or AT1G65820 or GSTF3 [AT2G02930] or GSTU6 [AT2G29440] or GSTU4 [AT2G29460] or GSTU2 [AT2G29480] or GSTU1 [AT2G29490] or GSTF9 [AT2G30860] or GSTF8 [AT2G47730] or GSTF11 [AT3G03190] or GSTU27 [AT3G43800]

12. glutathione S-transferase, putative, EC 2.5.1.18, 5.2.1.-
   2,2-Dichloroacetaldehyde + Glutathione => S-(2,2-Dichloro-1-hydroxy)ethyl glutathione  (unknownCompartment3)
   Genes: GSTF7 [AT1G02920] or GSTF5 [AT1G02940] or GSTF4 [AT1G02950] or AT1G65820 or GSTF3 [AT2G02930] or GSTU6 [AT2G29440] or GSTU4 [AT2G29460] or GSTU2 [AT2G29480] or GSTU1 [AT2G29490] or GSTF9 [AT2G30860] or GSTF8 [AT2G47730] or GSTF11 [AT3G03190] or GSTU27 [AT3G43800]

13. glutathione S-transferase, putative, EC 2.5.1.18, 5.2.1.-
   1,1-Dichloroethylene epoxide + Glutathione => 2-(S-Glutathionyl)acetyl chloride + HCl  (unknownCompartment3)
   Genes: GSTF7 [AT1G02920] or GSTF5 [AT1G02940] or GSTF4 [AT1G02950] or AT1G65820 or GSTF3 [AT2G02930] or GSTU6 [AT2G29440] or GSTU4 [AT2G29460] or GSTU2 [AT2G29480] or GSTU1 [AT2G29490] or GSTF9 [AT2G30860] or GSTF8 [AT2G47730] or GSTF11 [AT3G03190] or GSTU27 [AT3G43800]

14. glutathione S-transferase, putative, EC 2.5.1.18, 5.2.1.-
   2-(S-Glutathionyl)acetyl chloride + Glutathione => 2-(S-Glutathionyl)acetyl glutathione + HCl  (unknownCompartment3)
   Genes: GSTF7 [AT1G02920] or GSTF5 [AT1G02940] or GSTF4 [AT1G02950] or AT1G65820 or GSTF3 [AT2G02930] or GSTU6 [AT2G29440] or GSTU4 [AT2G29460] or GSTU2 [AT2G29480] or GSTU1 [AT2G29490] or GSTF9 [AT2G30860] or GSTF8 [AT2G47730] or GSTF11 [AT3G03190] or GSTU27 [AT3G43800]

15. glutathione S-transferase, putative, EC 2.5.1.18, 5.2.1.-
   Chloroacetyl chloride + Glutathione => HCl + S-(2-Chloroacetyl)glutathione  (unknownCompartment3)
   Genes: GSTF7 [AT1G02920] or GSTF5 [AT1G02940] or GSTF4 [AT1G02950] or AT1G65820 or GSTF3 [AT2G02930] or GSTU6 [AT2G29440] or GSTU4 [AT2G29460] or GSTU2 [AT2G29480] or GSTU1 [AT2G29490] or GSTF9 [AT2G30860] or GSTF8 [AT2G47730] or GSTF11 [AT3G03190] or GSTU27 [AT3G43800]

16. glutathione S-transferase, putative, EC 2.5.1.18, 5.2.1.-
   Glutathione + Trichloroethene => HCl + S-(1,2-Dichlorovinyl)glutathione  (unknownCompartment3)
   Genes: GSTF7 [AT1G02920] or GSTF5 [AT1G02940] or GSTF4 [AT1G02950] or AT1G65820 or GSTF3 [AT2G02930] or GSTU6 [AT2G29440] or GSTU4 [AT2G29460] or GSTU2 [AT2G29480] or GSTU1 [AT2G29490] or GSTF9 [AT2G30860] or GSTF8 [AT2G47730] or GSTF11 [AT3G03190] or GSTU27 [AT3G43800]

17. alcohol dehydrogenase, putative, EC 1.1.1.284
   Chloral hydrate + H+_c + NADH => H2O_c + NAD+ + Trichloroethanol  (unknownCompartment3)
   Genes: AT1G22430 or AT1G22440 or AT5G42250 or HOT5 [AT5G43940]

18. glutathione S-transferase, putative, EC 2.5.1.18, 5.2.1.-
   1,2-Dibromoethane + Glutathione => Glutathione episulfonium ion + 2 Hydrobromic acid  (unknownCompartment3)
   Genes: GSTF7 [AT1G02920] or GSTF5 [AT1G02940] or GSTF4 [AT1G02950] or AT1G65820 or GSTF3 [AT2G02930] or GSTU6 [AT2G29440] or GSTU4 [AT2G29460] or GSTU2 [AT2G29480] or GSTU1 [AT2G29490] or GSTF9 [AT2G30860] or GSTF8 [AT2G47730] or GSTF11 [AT3G03190] or GSTU27 [AT3G43800]

19. glutathione S-transferase, putative, EC 2.5.1.18, 5.2.1.-
   2-Bromoacetaldehyde + Glutathione => Hydrobromic acid + S-(Formylmethyl)glutathione  (unknownCompartment3)
   Genes: GSTF7 [AT1G02920] or GSTF5 [AT1G02940] or GSTF4 [AT1G02950] or AT1G65820 or GSTF3 [AT2G02930] or GSTU6 [AT2G29440] or GSTU4 [AT2G29460] or GSTU2 [AT2G29480] or GSTU1 [AT2G29490] or GSTF9 [AT2G30860] or GSTF8 [AT2G47730] or GSTF11 [AT3G03190] or GSTU27 [AT3G43800]

Genes: GSTF7, GSTF5, GSTF4, AT1G65820, GSTF3, GSTU6, GSTU4, GSTU2, GSTU1, GSTF9, GSTF8, GSTF11, GSTU27, AT1G22430, AT1G22440, AT5G42250, HOT5